AGORA2 Escherichia coli KTE165: Galactose metabolism
Organism: Escherichia coli KTE165
15 reactions and 23 genes.

1. galactose-6-phosphate isomerase (GAL6PI), EC 5.3.1.26
   6-Phospho-D-galactose <-> D-Tagatose 6-phosphate  (cytosol)
   Genes: WP_001606799.1 or A31K_RS12375

2. Galactitol-1-phosphate dehydrogenase (GLTPD), EC 1.1.1.251
   Galactitol 1-phosphate + NAD+ <-> H+ + NADH + D-Tagatose 6-phosphate  (cytosol)
   Genes: (WP_000844234.1 or A31K_RS02310) or (A31K_RS02310 or WP_000844234.1)

3. galactonate dehydratase (GALCTND), EC 4.2.1.6
   D-Galactonate -> 2-Dehydro-3-deoxy-D-galactonate + H2O  (cytosol)
   Genes: A31K_RS16290 or A31K_RS16290

4. 2-dehydro-3-deoxygalactonokinase (DDGALK), EC 2.7.1.58
   2-Dehydro-3-deoxy-D-galactonate + ATP -> 2-Dehydro-3-deoxy-D-galactonate 6-phosphate + ADP + H+  (cytosol)
   Genes: WP_001528027.1 or A31K_RS23190 or A31K_RS15545

5. 2-dehydro-3-deoxy-6-phosphogalactonate aldolase (DDPGALA), EC 4.1.2.21
   2-Dehydro-3-deoxy-D-galactonate 6-phosphate <-> Glyceraldehyde 3-phosphate + Pyruvate  (cytosol)
   Genes: A31K_RS15550 or A31K_RS19495

6. Tagatose-bisphosphate aldolase (TGBPA), EC 4.1.2.40
   D-Tagatose 1,6-biphosphate <-> Dihydroxyacetone phosphate + Glyceraldehyde 3-phosphate  (cytosol)
   Genes: A31K_RS19120

7. galactitol-1-phosphate:NAD+ oxidoreductase (GTLPOR)
   Galactitol 1-phosphate + NAD+ <-> L-Tagatose 6-phosphate + NADH  (cytosol)
   Genes: WP_000844234.1 or A31K_RS02310

8. 3-Ketolactose galactohydrolase (KLGH)
   3-Ketolactose + H2O <-> 3-Keto-beta-D-galactose + beta D-glucose  (cytosol)
   Genes: WP_001606904.1 or A31K_RS10935

9. b-galactosidase (LACZ), EC 3.2.1.23
   H2O + Lactose -> D-Galactose + D-glucose  (cytosol)
   Genes: (A31K_RS10935 or WP_001606904.1) or (WP_001606904.1 or A31K_RS10935)

10. Galactokinase (GALK), EC 2.7.1.6
   ATP + D-Galactose -> ADP + D-galactopyranose 1-phosphate + H+  (cytosol)
   Genes: WP_001607056.1 or A31K_RS08875

11. Galactose-1-Phosphate Uridylyltransferase (GALT), EC 2.7.7.10, 2.7.7.64
   D-galactopyranose 1-phosphate + H+ + UTP <-> Diphosphate + UDP-D-galactose(2-)  (cytosol)
   Genes: A31K_RS08870 or WP_001607058.1

12. UDPglucose 4-Epimerase (UDPG4E), EC 5.1.3.2
   UDPglucose <-> UDP-D-galactose(2-)  (cytosol)
   Genes: WP_001265440.1 or A31K_RS08865

13. UDPglucose-Hexose-1-Phosphate Uridylyltransferase (UGLT), EC 2.7.7.12
   D-galactopyranose 1-phosphate + UDPglucose <-> D-Glucose 1-phosphate + UDP-D-galactose(2-)  (cytosol)

14. UTP-Glucose-1-Phosphate Uridylyltransferase (GALU), EC 2.7.7.9
   D-Glucose 1-phosphate + H+ + UTP <-> Diphosphate + UDPglucose  (cytosol)
   Genes: A31K_RS06400 or WP_000718995.1 or A31K_RS02720

15. 1,4-Lactone hydroxyacylhydrolase (LHAH)
   1,4-Lactone + H2O <-> 4-Hydroxyacid + H+  (cytosol)
   Genes: WP_000635528.1